A KEGG organism pathway
Organism: Mesorhizobium japonicum MAFF 303099 (Prokaryotes > Bacteria > Alphaproteobacteria > Mesorhizobium) (part 1 of 3)
Projected from a reference pathway through KEGG orthologs, so not all of it need apply to this organism.

Reaction sequence 1:
1) Pyruvate <=> (S)-2-Acetolactate. (S)-2-Acetolactate + CO2 <=> 2 Pyruvate (R00226, EC 2.2.1.6). Catalysed by acetolactate synthase I/II/III large subunit: mll1433, mll3567, mlr1615, mlr5207, mlr6648, mlr7164; acetolactate synthase I/III small subunit: mll1432.
2) (S)-2-Acetolactate <=> 3-Hydroxy-3-methyl-2-oxobutanoic acid (R05071, EC 1.1.1.86). Catalysed by ketol-acid reductoisomerase: mll1405.
3) 3-Hydroxy-3-methyl-2-oxobutanoic acid <=> (R)-2,3-Dihydroxy-3-methylbutanoate. (R)-2,3-Dihydroxy-3-methylbutanoate + NADP+ <=> 3-Hydroxy-3-methyl-2-oxobutanoic acid + NADPH + H+ (R04440, EC 1.1.1.86). Catalysed by ketol-acid reductoisomerase: mll1405.
- Alternative to steps 2-3: (S)-2-Acetolactate => (R)-2,3-Dihydroxy-3-methylbutanoate. (R)-2,3-Dihydroxy-3-methylbutanoate + NADP+ <=> (S)-2-Acetolactate + NADPH + H+ (R04439, EC 1.1.1.86). Catalysed by ketol-acid reductoisomerase: mll1405.
4) (R)-2,3-Dihydroxy-3-methylbutanoate <=> 3-Methyl-2-oxobutanoic acid. (R)-2,3-Dihydroxy-3-methylbutanoate <=> 3-Methyl-2-oxobutanoic acid + H2O (R04441, EC 4.2.1.9). Catalysed by dihydroxy-acid dehydratase: mll1102, mlr5361.
5) 3-Methyl-2-oxobutanoic acid <=> L-Valine. L-Valine + 2-Oxoglutarate <=> 3-Methyl-2-oxobutanoic acid + L-Glutamate (R01214, EC 2.6.1.42). Catalysed by branched-chain amino acid aminotransferase: mll2664, mlr7635.
6) New starting compound: 2-Oxobutanoate <=> (S)-2-Aceto-2-hydroxybutanoate. Pyruvate + 2-Oxobutanoate <=> (S)-2-Aceto-2-hydroxybutanoate + CO2 (R08648, EC 2.2.1.6). Catalysed by acetolactate synthase I/II/III large subunit: mll1433, mll3567, mlr1615, mlr5207, mlr6648, mlr7164; acetolactate synthase I/III small subunit: mll1432.
7) (S)-2-Aceto-2-hydroxybutanoate <=> (R)-3-Hydroxy-3-methyl-2-oxopentanoate (R05069, EC 1.1.1.86). Catalysed by ketol-acid reductoisomerase: mll1405.
8) (R)-3-Hydroxy-3-methyl-2-oxopentanoate <=> (R)-2,3-Dihydroxy-3-methylpentanoate. (R)-2,3-Dihydroxy-3-methylpentanoate + NADP+ <=> (R)-3-Hydroxy-3-methyl-2-oxopentanoate + NADPH + H+ (R05068, EC 1.1.1.86). Catalysed by ketol-acid reductoisomerase: mll1405.
9) (R)-2,3-Dihydroxy-3-methylpentanoate <=> (S)-3-Methyl-2-oxopentanoic acid. (R)-2,3-Dihydroxy-3-methylpentanoate <=> (S)-3-Methyl-2-oxopentanoic acid + H2O (R05070, EC 4.2.1.9). Catalysed by dihydroxy-acid dehydratase: mll1102, mlr5361.
10) (S)-3-Methyl-2-oxopentanoic acid <=> L-Isoleucine. L-Isoleucine + 2-Oxoglutarate <=> (S)-3-Methyl-2-oxopentanoic acid + L-Glutamate (R02199, EC 2.6.1.42). Catalysed by branched-chain amino acid aminotransferase: mll2664, mlr7635.

Reaction sequence 2:
1) 5-Phospho-alpha-D-ribose 1-diphosphate <=> 1-(5-Phospho-D-ribosyl)-ATP. 1-(5-Phospho-D-ribosyl)-ATP + Diphosphate <=> ATP + 5-Phospho-alpha-D-ribose 1-diphosphate (R01071, EC 2.4.2.17). Catalysed by ATP phosphoribosyltransferase: mlr6931; ATP phosphoribosyltransferase regulatory subunit: mlr6929.
2) 1-(5-Phospho-D-ribosyl)-ATP <=> Phosphoribosyl-AMP. 1-(5-Phospho-D-ribosyl)-ATP + H2O <=> Phosphoribosyl-AMP + Diphosphate (R04035, EC 3.6.1.31). Catalysed by phosphoribosyl-ATP pyrophosphohydrolase: mlr5018.
3) Phosphoribosyl-AMP <=> 5-(5-Phospho-D-ribosylaminoformimino)-1-(5-phosphoribosyl)-imidazole-4-carboxamide. Phosphoribosyl-AMP + H2O <=> 5-(5-Phospho-D-ribosylaminoformimino)-1-(5-phosphoribosyl)-imidazole-4-carboxamide (R04037, EC 3.5.4.19). Catalysed by phosphoribosyl-AMP cyclohydrolase: mlr0923.
4) 5-(5-Phospho-D-ribosylaminoformimino)-1-(5-phosphoribosyl)-imidazole-4-carboxamide <=> N-(5'-Phospho-D-1'-ribulosylformimino)-5-amino-1-(5''-phospho-D-ribosyl)-4-imidazolecarboxamide (R04640, EC 5.3.1.16). Catalysed by phosphoribosylformimino-5-aminoimidazole carboxamide ribotide isomerase: mlr5014.
5) N-(5'-Phospho-D-1'-ribulosylformimino)-5-amino-1-(5''-phospho-D-ribosyl)-4-imidazolecarboxamide <=> D-erythro-1-(Imidazol-4-yl)glycerol 3-phosphate. N-(5'-Phospho-D-1'-ribulosylformimino)-5-amino-1-(5''-phospho-D-ribosyl)-4-imidazolecarboxamide + L-Glutamine <=> D-erythro-1-(Imidazol-4-yl)glycerol 3-phosphate + 1-(5'-Phosphoribosyl)-5-amino-4-imidazolecarboxamide + L-Glutamate (R04558, EC 4.3.2.10). Catalysed by imidazole glycerol-phosphate synthase subunit HisF: mlr5016; imidazole glycerol-phosphate synthase subunit HisH: mlr5011.
6) D-erythro-1-(Imidazol-4-yl)glycerol 3-phosphate <=> 3-(Imidazol-4-yl)-2-oxopropyl phosphate. D-erythro-1-(Imidazol-4-yl)glycerol 3-phosphate <=> 3-(Imidazol-4-yl)-2-oxopropyl phosphate + H2O (R03457, EC 4.2.1.19). Catalysed by imidazoleglycerol-phosphate dehydratase: mlr5008.
7) 3-(Imidazol-4-yl)-2-oxopropyl phosphate <=> L-Histidinol phosphate. L-Histidinol phosphate + 2-Oxoglutarate <=> 3-(Imidazol-4-yl)-2-oxopropyl phosphate + L-Glutamate (R03243, EC 2.6.1.9). Catalysed by histidinol-phosphate aminotransferase: mll3536, histidinol-phosphate aminotransferase (mll7105), mll7737, mlr5786.
8) L-Histidinol phosphate <=> L-Histidinol. L-Histidinol phosphate + H2O <=> L-Histidinol + Orthophosphate (R03013, EC 3.1.3.15). Catalysed by histidinol-phosphatase: mll3039.
9) L-Histidinol <=> L-Histidinal. L-Histidinol + NAD+ <=> L-Histidinal + NADH + H+ (R03012, EC 1.1.1.23). Catalysed by histidinol dehydrogenase: mll6456, histidinol dehydrogenase (mlr7107).
10) L-Histidinal <=> L-Histidine. L-Histidinal + H2O + NAD+ <=> L-Histidine + NADH + H+ (R01163, EC 1.1.1.23). Catalysed by histidinol dehydrogenase: mll6456, histidinol dehydrogenase.

Reaction sequence 3:
1) Phosphoenolpyruvate + D-Erythrose 4-phosphate <=> 2-Dehydro-3-deoxy-D-arabino-heptonate 7-phosphate. Phosphoenolpyruvate + D-Erythrose 4-phosphate + H2O <=> 2-Dehydro-3-deoxy-D-arabino-heptonate 7-phosphate + Orthophosphate (R01826, EC 2.5.1.54). Catalysed by 3-deoxy-7-phosphoheptulonate synthase: mll0826, mll4988.
2) 2-Dehydro-3-deoxy-D-arabino-heptonate 7-phosphate <=> 3-Dehydroquinate. 2-Dehydro-3-deoxy-D-arabino-heptonate 7-phosphate <=> 3-Dehydroquinate + Orthophosphate (R03083, EC 4.2.3.4). Catalysed by 3-dehydroquinate synthase: mll3571.
3) 3-Dehydroquinate <=> 3-Dehydroshikimate. 3-Dehydroquinate <=> 3-Dehydroshikimate + H2O (R03084, EC 4.2.1.10). Catalysed by 3-dehydroquinate dehydratase II: mll0207.
4) 3-Dehydroshikimate <=> Shikimate. Shikimate + NADP+ <=> 3-Dehydroshikimate + NADPH + H+ (R02413, EC 1.1.1.25). Catalysed by shikimate dehydrogenase: mlr4492.
5) Shikimate <=> Shikimate 3-phosphate. ATP + Shikimate <=> ADP + Shikimate 3-phosphate (R02412, EC 2.7.1.71). Catalysed by shikimate kinase: mll3573.
6) Shikimate 3-phosphate <=> 5-O-(1-Carboxyvinyl)-3-phosphoshikimate. Phosphoenolpyruvate + Shikimate 3-phosphate <=> Orthophosphate + 5-O-(1-Carboxyvinyl)-3-phosphoshikimate (R03460, EC 2.5.1.19). Catalysed by 3-phosphoshikimate 1-carboxyvinyltransferase: mll5213.
7) 5-O-(1-Carboxyvinyl)-3-phosphoshikimate <=> Chorismate. 5-O-(1-Carboxyvinyl)-3-phosphoshikimate <=> Chorismate + Orthophosphate (R01714, EC 4.2.3.5). Catalysed by chorismate synthase: mlr7461.

Reaction sequence 4:
1) Chorismate <=> Anthranilate. Chorismate + Ammonia <=> Anthranilate + Pyruvate + H2O (R00985, EC 4.1.3.27). Catalysed by anthranilate synthase: mlr2774. Alternatively: Chorismate + L-Glutamine <=> Anthranilate + Pyruvate + L-Glutamate (R00986, EC 4.1.3.27). Catalysed by anthranilate synthase: mlr2774.
2) Anthranilate <=> N-(5-Phospho-D-ribosyl)anthranilate. N-(5-Phospho-D-ribosyl)anthranilate + Diphosphate <=> Anthranilate + 5-Phospho-alpha-D-ribose 1-diphosphate (R01073, EC 2.4.2.18). Catalysed by anthranilate phosphoribosyltransferase: mlr0614.
3) N-(5-Phospho-D-ribosyl)anthranilate <=> 1-(2-Carboxyphenylamino)-1-deoxy-D-ribulose 5-phosphate (R03509, EC 5.3.1.24). Catalysed by phosphoribosylanthranilate isomerase: mlr5070.
4) 1-(2-Carboxyphenylamino)-1-deoxy-D-ribulose 5-phosphate <=> Indoleglycerol phosphate. 1-(2-Carboxyphenylamino)-1-deoxy-D-ribulose 5-phosphate <=> Indoleglycerol phosphate + CO2 + H2O (R03508, EC 4.1.1.48). Catalysed by indole-3-glycerol phosphate synthase: mlr0615.
5) Indoleglycerol phosphate <=> L-Tryptophan. L-Serine + Indoleglycerol phosphate <=> L-Tryptophan + D-Glyceraldehyde 3-phosphate + H2O (R02722, EC 4.2.1.20). Catalysed by tryptophan synthase alpha chain: mlr5073; tryptophan synthase beta chain: mlr5071.

Reaction sequence 5:
1) Acetyl-CoA + Oxaloacetate <=> Citrate. Citrate + CoA <=> Acetyl-CoA + H2O + Oxaloacetate (R00351, EC 2.3.3.1). Catalysed by citrate synthase: citrate synthase (mll3842), mlr0629, mlr3843.
2) Citrate <=> cis-Aconitate. Citrate <=> cis-Aconitate + H2O (R01325, EC 4.2.1.3). Catalysed by aconitate hydratase A / 2-methylisocitrate dehydratase: mlr4335.
3) cis-Aconitate <=> Isocitrate. Isocitrate <=> cis-Aconitate + H2O (R01900, EC 4.2.1.3). Catalysed by aconitate hydratase A / 2-methylisocitrate dehydratase: mlr4335.
4) Isocitrate <=> Glyoxylate. Isocitrate <=> Succinate + Glyoxylate (R00479, EC 4.1.3.1). Catalysed by isocitrate/methylisocitrate lyase: mll6527.
5) Acetyl-CoA + Glyoxylate <=> (S)-Malate. (S)-Malate + CoA <=> Acetyl-CoA + H2O + Glyoxylate (R00472, EC 2.3.3.9). Catalysed by malate synthase: mlr4664.
6) (S)-Malate <=> Oxaloacetate. (S)-Malate + NAD+ <=> Oxaloacetate + NADH + H+ (R00342, EC 1.1.1.37). Catalysed by malate dehydrogenase: mll4308.

Reaction sequence 6:
1) L-Aspartate <=> 4-Phospho-L-aspartate. ATP + L-Aspartate <=> ADP + 4-Phospho-L-aspartate (R00480, EC 2.7.2.4). Catalysed by aspartate kinase: mll3437.
2) 4-Phospho-L-aspartate <=> L-Aspartate 4-semialdehyde. L-Aspartate 4-semialdehyde + Orthophosphate + NADP+ <=> 4-Phospho-L-aspartate + NADPH + H+ (R02291, EC 1.2.1.11). Catalysed by aspartate-semialdehyde dehydrogenase: mll4392.
3) L-Aspartate 4-semialdehyde <=> L-Homoserine. L-Homoserine + NAD+ <=> L-Aspartate 4-semialdehyde + NADH + H+ (R01773, EC 1.1.1.3). Catalysed by homoserine dehydrogenase: mll0934. Alternatively: L-Homoserine + NADP+ <=> L-Aspartate 4-semialdehyde + NADPH + H+ (R01775, EC 1.1.1.3). Catalysed by homoserine dehydrogenase: mll0934.
4) L-Homoserine <=> O-Phospho-L-homoserine. ATP + L-Homoserine <=> ADP + O-Phospho-L-homoserine (R01771, EC 2.7.1.39). Catalysed by homoserine kinase type II: mlr7503.
5) O-Phospho-L-homoserine <=> L-Threonine. O-Phospho-L-homoserine + H2O <=> L-Threonine + Orthophosphate (R01466, EC 4.2.3.1). Catalysed by threonine synthase: mll7517, mll9542.

Reaction sequence 7:
1) L-Valine <=> 3-Methyl-2-oxobutanoic acid. Reaction R01214 (mll2664, mlr7635), as in step 5 of reaction sequence 1.
2) 3-Methyl-2-oxobutanoic acid <=> 2-Dehydropantoate. 5,10-Methylenetetrahydrofolate + 3-Methyl-2-oxobutanoic acid + H2O <=> Tetrahydrofolate + 2-Dehydropantoate (R01226, EC 2.1.2.11). Catalysed by 3-methyl-2-oxobutanoate hydroxymethyltransferase: mll0197, mll1731, mlr7631.
3) 2-Dehydropantoate <=> (R)-Pantoate. (R)-Pantoate + NADP+ <=> 2-Dehydropantoate + NADPH + H+ (R02472, EC 1.1.1.169). Catalysed by 2-dehydropantoate 2-reductase: mll4847, mll6982.
4) New starting compound: L-Aspartate <=> beta-Alanine. L-Aspartate <=> beta-Alanine + CO2 (R00489, EC 4.1.1.11). Catalysed by aspartate 1-decarboxylase: mll5826, mll9093.
5) (R)-Pantoate + beta-Alanine <=> Pantothenate. ATP + (R)-Pantoate + beta-Alanine <=> AMP + Diphosphate + Pantothenate (R02473, EC 6.3.2.1). Catalysed by pantoate--beta-alanine ligase: mll0196.

Reaction sequence 8:
1) 3-Methyl-2-oxobutanoic acid + Acetyl-CoA <=> alpha-Isopropylmalate. alpha-Isopropylmalate + CoA <=> Acetyl-CoA + 3-Methyl-2-oxobutanoic acid + H2O (R01213, EC 2.3.3.13). Catalysed by 2-isopropylmalate synthase: mlr2792, mlr7805.
2) alpha-Isopropylmalate <=> (2R,3S)-3-Isopropylmalate. alpha-Isopropylmalate <=> 2-Isopropylmaleate + H2O (R03968, EC 4.2.1.33). Catalysed by 3-isopropylmalate/(R)-2-methylmalate dehydratase large subunit: mll4272; 3-isopropylmalate/(R)-2-methylmalate dehydratase small subunit: mll4408. Then: (2R,3S)-3-Isopropylmalate <=> 2-Isopropylmaleate + H2O (R04001, EC 4.2.1.33). Catalysed by 3-isopropylmalate/(R)-2-methylmalate dehydratase large subunit: mll4272; 3-isopropylmalate/(R)-2-methylmalate dehydratase small subunit: mll4408.
3) (2R,3S)-3-Isopropylmalate => 4-Methyl-2-oxopentanoate. (2R,3S)-3-Isopropylmalate + NAD+ <=> (2S)-2-Isopropyl-3-oxosuccinate + NADH + H+ (R04426, EC 1.1.1.85). Catalysed by 3-isopropylmalate dehydrogenase: mll4399. Then: 4-Methyl-2-oxopentanoate + CO2 <=> (2S)-2-Isopropyl-3-oxosuccinate (R01652). Non-enzymatic.

Reaction sequence 9:
1) D-Glucose 1-phosphate <=> dTDP-glucose. dTTP + D-Glucose 1-phosphate <=> Diphosphate + dTDP-glucose (R02328, EC 2.7.7.24). Catalysed by glucose-1-phosphate thymidylyltransferase: mlr7550.
2) dTDP-glucose <=> dTDP-4-oxo-6-deoxy-D-glucose. dTDP-glucose <=> dTDP-4-oxo-6-deoxy-D-glucose + H2O (R06513, EC 4.2.1.46). Catalysed by dTDP-glucose 4,6-dehydratase: mlr7552.
3) dTDP-4-oxo-6-deoxy-D-glucose <=> dTDP-4-dehydro-beta-L-rhamnose (R06514, EC 5.1.3.13). Catalysed by dTDP-4-dehydrorhamnose 3,5-epimerase: mll5319, mlr7551.
4) dTDP-4-dehydro-beta-L-rhamnose <=> dTDP-L-rhamnose. dTDP-L-rhamnose + NADP+ <=> dTDP-4-dehydro-beta-L-rhamnose + NADPH + H+ (R02777, EC 1.1.1.133). Catalysed by dTDP-4-dehydrorhamnose reductase: mlr7553.

Reaction sequence 10:
1) L-Serine <=> O-Acetyl-L-serine. L-Serine + Acetyl-CoA <=> O-Acetyl-L-serine + CoA (R00586, EC 2.3.1.30). Catalysed by serine O-acetyltransferase: mlr0175.
2) O-Acetyl-L-serine + Hydrogen sulfide <=> L-Cysteine. O-Acetyl-L-serine + Hydrogen sulfide <=> L-Cysteine + Acetate (R00897, EC 2.5.1.47). Catalysed by cysteine synthase: cysteine synthase (mll4616), mlr0353, mlr4651.

Reaction sequence 11 (genes listed for only part of it):
1) Dimethylallyl diphosphate + Isopentenyl diphosphate <=> Geranyl diphosphate. Dimethylallyl diphosphate + Isopentenyl diphosphate <=> Diphosphate + Geranyl diphosphate (R01658, EC 2.5.1.1). Catalysed by farnesyl diphosphate synthase: geranyltranstransferase (mlr3784), mlr6368.
2) Geranyl diphosphate + Isopentenyl diphosphate <=> trans,trans-Farnesyl diphosphate. Geranyl diphosphate + Isopentenyl diphosphate <=> Diphosphate + trans,trans-Farnesyl diphosphate (R02003, EC 2.5.1.10). Catalysed by farnesyl diphosphate synthase: geranyltranstransferase, mlr6368.
3) trans,trans-Farnesyl diphosphate + Isopentenyl diphosphate <=> Geranylgeranyl diphosphate. Reaction R02061. No gene is listed for this step.

Reaction sequence 12 (genes listed for only part of it):
1) L-Glutamate <=> L-Glutamyl-tRNA(Glu). tRNA(Glu) + L-Glutamate + ATP <=> L-Glutamyl-tRNA(Glu) + Diphosphate + AMP (R05578, EC 6.1.1.17). Catalysed by glutamyl-tRNA synthetase: mll0813, mlr0628.
2) L-Glutamyl-tRNA(Glu) <=> (S)-4-Amino-5-oxopentanoate. Reaction R04109. No gene is listed for this step.
3) (S)-4-Amino-5-oxopentanoate <=> 5-Aminolevulinate. 5-Aminolevulinate <=> (S)-4-Amino-5-oxopentanoate (R02272, EC 5.4.3.8). Catalysed by glutamate-1-semialdehyde 2,1-aminomutase: mll5149.
4) 5-Aminolevulinate <=> Porphobilinogen. 2 5-Aminolevulinate <=> Porphobilinogen + 2 H2O (R00036, EC 4.2.1.24). Catalysed by porphobilinogen synthase: mll8390.
5) Porphobilinogen <=> Hydroxymethylbilane. 4 Porphobilinogen + H2O <=> Hydroxymethylbilane + 4 Ammonia (R00084, EC 2.5.1.61). Catalysed by hydroxymethylbilane synthase: mll4223.
6) Hydroxymethylbilane <=> Uroporphyrinogen III. Hydroxymethylbilane <=> Uroporphyrinogen III + H2O (R03165, EC 4.2.1.75). Catalysed by uroporphyrinogen-III synthase: mll4221.
7) Uroporphyrinogen III <=> Coproporphyrinogen III. Uroporphyrinogen III <=> Coproporphyrinogen III + 4 CO2 (R03197, EC 4.1.1.37). Catalysed by uroporphyrinogen decarboxylase: mll4487.
8) Coproporphyrinogen III <=> Protoporphyrinogen IX. Coproporphyrinogen III + Oxygen <=> Protoporphyrinogen IX + 2 CO2 + 2 H2O (R03220, EC 1.3.3.3). Catalysed by coproporphyrinogen III oxidase: mlr2722. Alternatively: Coproporphyrinogen III + 2 S-Adenosyl-L-methionine <=> Protoporphyrinogen IX + 2 CO2 + 2 L-Methionine + 2 5'-Deoxyadenosine (R06895, EC 1.3.98.3). Catalysed by oxygen-independent coproporphyrinogen III oxidase: mll6408, mlr6390, mlr6633.
9) Protoporphyrinogen IX => Protoporphyrin. Protoporphyrinogen IX + 3 Quinone <=> Protoporphyrin + 3 Hydroquinone (R09489, EC 1.3.5.3). Catalysed by menaquinone-dependent protoporphyrinogen oxidase: mlr4722. Alternatively: Protoporphyrinogen IX + 3 Acceptor <=> Protoporphyrin + 3 Reduced acceptor (R12605, EC 1.3.99.-). Catalysed by protoporphyrinogen IX oxidase: mll4486.
10) Protoporphyrin <=> Heme. Protoporphyrin + Fe2+ <=> Heme + 2 H+ (R00310, EC 4.98.1.1). Catalysed by protoporphyrin/coproporphyrin ferrochelatase: mlr3019.

Reaction sequence 13 (genes listed for only part of it):
1) D-Ribulose 1,5-bisphosphate <=> 2-Phosphoglycolate + 3-Phospho-D-glycerate. Reaction R03140. No gene is listed for this step.
2) 2-Phosphoglycolate <=> Glycolate. 2-Phosphoglycolate + H2O <=> Glycolate + Orthophosphate (R01334, EC 3.1.3.18). Catalysed by phosphoglycolate phosphatase: mlr0528, mlr5413.
3) Glycolate + Oxygen <=> Glyoxylate + Hydrogen peroxide (R00475, EC 1.1.3.15). Catalysed by glycolate dehydrogenase FAD-linked subunit: glycolate oxidase subunit (mlr6916); glycolate dehydrogenase FAD-binding subunit: glycolate oxidase subunits (mlr6919); glycolate dehydrogenase iron-sulfur subunit: mlr6920.
4) Hydrogen peroxide <=> Oxygen. 2 Hydrogen peroxide <=> Oxygen + 2 H2O (R00009, EC 1.11.1.6). Catalysed by catalase: mlr2101.
5) From the product of step 3: Glyoxylate + L-Glutamate <=> 2-Oxoglutarate + Glycine. Glycine + 2-Oxoglutarate <=> Glyoxylate + L-Glutamate (R00372, EC 2.6.1.44). Catalysed by alanine-glyoxylate transaminase / serine-glyoxylate transaminase / serine-pyruvate transaminase: mlr1322.
- Alternative to step 5: Glyoxylate => Glycine. L-Alanine + Glyoxylate <=> Pyruvate + Glycine (R00369, EC 2.6.1.44). Catalysed by alanine-glyoxylate transaminase / serine-glyoxylate transaminase / serine-pyruvate transaminase: mlr1322.
6) Glycine <=> L-Serine. 5,10-Methylenetetrahydrofolate + Glycine + H2O <=> Tetrahydrofolate + L-Serine (R00945, EC 2.1.2.1). Catalysed by glycine hydroxymethyltransferase: mlr6114, mlr8400.
7) L-Serine + Glyoxylate <=> Hydroxypyruvate + Glycine (R00588, EC 2.6.1.45). Catalysed by alanine-glyoxylate transaminase / serine-glyoxylate transaminase / serine-pyruvate transaminase: mlr1322.
8) Hydroxypyruvate <=> D-Glycerate. D-Glycerate + NAD+ <=> Hydroxypyruvate + NADH + H+ (R01388, EC 1.1.1.26, 1.1.1.81). Catalysed by glyoxylate reductase: mlr5574; glyoxylate/hydroxypyruvate reductase: mll5489, mll7048. Alternatively: D-Glycerate + NADP+ <=> Hydroxypyruvate + NADPH + H+ (R01392, EC 1.1.1.79, 1.1.1.81). Catalysed by glyoxylate/hydroxypyruvate reductase: mll5489, mll7048.
9) D-Glycerate <=> 3-Phospho-D-glycerate. Reaction R01514. No gene is listed for this step.
10) From the product of step 7: Glycine <=> Ammonia. Glycine + Tetrahydrofolate + NAD+ <=> 5,10-Methylenetetrahydrofolate + Ammonia + CO2 + NADH + H+ (R01221, EC 1.4.1.27). Catalysed by glycine cleavage system P protein (glycine dehydrogenase): mlr0885; dihydrolipoyl dehydrogenase: mll4296, mll4470, mlr0388; glycine cleavage system T protein (aminomethyltransferase): mll7302, mlr0883, mlr3677, mlr4790, mlr7320; glycine cleavage system H protein: mlr0884.

Reaction sequence 14 (genes listed for only part of it):
1) GTP <=> 2,5-Diamino-6-(5-phospho-D-ribosylamino)pyrimidin-4(3H)-one. GTP + 4 H2O <=> Formate + 2,5-Diamino-6-(5-phospho-D-ribosylamino)pyrimidin-4(3H)-one + 2 Orthophosphate (R00425, EC 3.5.4.25). Catalysed by 3,4-dihydroxy 2-butanone 4-phosphate synthase / GTP cyclohydrolase II: mlr7463.
2) 2,5-Diamino-6-(5-phospho-D-ribosylamino)pyrimidin-4(3H)-one <=> 5-Amino-6-(5'-phosphoribosylamino)uracil. 2,5-Diamino-6-(5-phospho-D-ribosylamino)pyrimidin-4(3H)-one + H2O <=> 5-Amino-6-(5'-phosphoribosylamino)uracil + Ammonia (R03459, EC 3.5.4.26). Catalysed by diaminohydroxyphosphoribosylaminopyrimidine deaminase / 5-amino-6-(5-phosphoribosylamino)uracil reductase: mlr8405.
3) 5-Amino-6-(5'-phosphoribosylamino)uracil <=> 5-Amino-6-(5'-phospho-D-ribitylamino)uracil. 5-Amino-6-(5'-phospho-D-ribitylamino)uracil + NADP+ <=> 5-Amino-6-(5'-phosphoribosylamino)uracil + NADPH + H+ (R03458, EC 1.1.1.193). Catalysed by diaminohydroxyphosphoribosylaminopyrimidine deaminase / 5-amino-6-(5-phosphoribosylamino)uracil reductase: mlr8405.
4) 5-Amino-6-(5'-phospho-D-ribitylamino)uracil <=> 5-Amino-6-(1-D-ribitylamino)uracil. Reaction R07280. No gene is listed for this step.
5) New starting compound: D-Ribulose 5-phosphate <=> L-3,4-Dihydroxybutan-2-one 4-phosphate. D-Ribulose 5-phosphate <=> L-3,4-Dihydroxybutan-2-one 4-phosphate + Formate (R07281, EC 4.1.99.12). Catalysed by 3,4-dihydroxy 2-butanone 4-phosphate synthase / GTP cyclohydrolase II: mlr7463.
6) 5-Amino-6-(1-D-ribitylamino)uracil + L-3,4-Dihydroxybutan-2-one 4-phosphate <=> 6,7-Dimethyl-8-(D-ribityl)lumazine. 5-Amino-6-(1-D-ribitylamino)uracil + L-3,4-Dihydroxybutan-2-one 4-phosphate <=> 6,7-Dimethyl-8-(D-ribityl)lumazine + 2 H2O + Orthophosphate (R04457, EC 2.5.1.78). Catalysed by 6,7-dimethyl-8-ribityllumazine synthase: mll7281, riboflavin synthase (mlr8409).
7) 6,7-Dimethyl-8-(D-ribityl)lumazine <=> Riboflavin. 2 6,7-Dimethyl-8-(D-ribityl)lumazine <=> Riboflavin + 5-Amino-6-(1-D-ribitylamino)uracil (R00066, EC 2.5.1.9). Catalysed by riboflavin synthase: mlr8407.
8) Riboflavin <=> FMN. ATP + Riboflavin <=> ADP + FMN (R00549, EC 2.7.1.26). Catalysed by riboflavin kinase / FMN adenylyltransferase: riboflavin kinase (mlr8243).
9) FMN <=> FAD. ATP + FMN <=> Diphosphate + FAD (R00161, EC 2.7.7.2). Catalysed by riboflavin kinase / FMN adenylyltransferase: riboflavin kinase.

Reaction sequence 15 (genes listed for only part of it):
1) D-Glyceraldehyde 3-phosphate + Pyruvate <=> 1-Deoxy-D-xylulose 5-phosphate. Pyruvate + D-Glyceraldehyde 3-phosphate <=> 1-Deoxy-D-xylulose 5-phosphate + CO2 (R05636, EC 2.2.1.7). Catalysed by 1-deoxy-D-xylulose-5-phosphate synthase: mlr7474.
2) 1-Deoxy-D-xylulose 5-phosphate <=> 2-C-Methyl-D-erythritol 4-phosphate. Reaction R05688. No gene is listed for this step.
3) 2-C-Methyl-D-erythritol 4-phosphate <=> 4-(Cytidine 5'-diphospho)-2-C-methyl-D-erythritol. 2-C-Methyl-D-erythritol 4-phosphate + CTP <=> 4-(Cytidine 5'-diphospho)-2-C-methyl-D-erythritol + Diphosphate (R05633, EC 2.7.7.60). Catalysed by 2-C-methyl-D-erythritol 4-phosphate cytidylyltransferase / 2-C-methyl-D-erythritol 2,4-cyclodiphosphate synthase: mll0395.
4) 4-(Cytidine 5'-diphospho)-2-C-methyl-D-erythritol <=> 2-Phospho-4-(cytidine 5'-diphospho)-2-C-methyl-D-erythritol. 4-(Cytidine 5'-diphospho)-2-C-methyl-D-erythritol + ATP <=> 2-Phospho-4-(cytidine 5'-diphospho)-2-C-methyl-D-erythritol + ADP (R05634, EC 2.7.1.148). Catalysed by 4-diphosphocytidyl-2-C-methyl-D-erythritol kinase: mll7422.
5) 2-Phospho-4-(cytidine 5'-diphospho)-2-C-methyl-D-erythritol <=> 2-C-Methyl-D-erythritol 2,4-cyclodiphosphate. 2-Phospho-4-(cytidine 5'-diphospho)-2-C-methyl-D-erythritol <=> 2-C-Methyl-D-erythritol 2,4-cyclodiphosphate + CMP (R05637, EC 4.6.1.12). Catalysed by 2-C-methyl-D-erythritol 4-phosphate cytidylyltransferase / 2-C-methyl-D-erythritol 2,4-cyclodiphosphate synthase: mll0395.
6) 2-C-Methyl-D-erythritol 2,4-cyclodiphosphate <=> 1-Hydroxy-2-methyl-2-butenyl 4-diphosphate. 2-C-Methyl-D-erythritol 2,4-cyclodiphosphate + 2 Reduced ferredoxin <=> 1-Hydroxy-2-methyl-2-butenyl 4-diphosphate + H2O + 2 Oxidized ferredoxin (R08689, EC 1.17.7.1). Catalysed by (E)-4-hydroxy-3-methylbut-2-enyl-diphosphate synthase: mll3792. Alternatively: 1-Hydroxy-2-methyl-2-butenyl 4-diphosphate + H2O + Oxidized flavodoxin <=> 2-C-Methyl-D-erythritol 2,4-cyclodiphosphate + Reduced flavodoxin (R10859, EC 1.17.7.3). Catalysed by (E)-4-hydroxy-3-methylbut-2-enyl-diphosphate synthase: mll3792.
7) 1-Hydroxy-2-methyl-2-butenyl 4-diphosphate <=> Isopentenyl diphosphate. 1-Hydroxy-2-methyl-2-butenyl 4-diphosphate + 2 Reduced ferredoxin + 2 H+ <=> Isopentenyl diphosphate + 2 Oxidized ferredoxin + H2O (R05884, EC 1.17.7.4). Catalysed by 4-hydroxy-3-methylbut-2-en-1-yl diphosphate reductase: penicillin tolerance protein (mlr7502).
8) Isopentenyl diphosphate <=> Dimethylallyl diphosphate (R01123, EC 5.3.3.2). Catalysed by isopentenyl-diphosphate Delta-isomerase: mlr6371.

Reaction sequence 16 (genes listed for only part of it):
1) L-Aspartate <=> 4-Phospho-L-aspartate. Reaction R00480 (mll3437), as in step 1 of reaction sequence 6.
2) 4-Phospho-L-aspartate <=> L-Aspartate 4-semialdehyde. Reaction R02291 (mll4392), as in step 2 of reaction sequence 6.
3) L-Aspartate 4-semialdehyde <=> (2S,4S)-4-Hydroxy-2,3,4,5-tetrahydrodipicolinate. L-Aspartate 4-semialdehyde + Pyruvate <=> (2S,4S)-4-Hydroxy-2,3,4,5-tetrahydrodipicolinate + H2O (R10147, EC 4.3.3.7). Catalysed by 4-hydroxy-tetrahydrodipicolinate synthase: mll1010, mll6376, mlr7746.
4) (2S,4S)-4-Hydroxy-2,3,4,5-tetrahydrodipicolinate <=> 2,3,4,5-Tetrahydrodipicolinate. 2,3,4,5-Tetrahydrodipicolinate + NAD+ + H2O <=> (2S,4S)-4-Hydroxy-2,3,4,5-tetrahydrodipicolinate + NADH + H+ (R04198, EC 1.17.1.8). Catalysed by 4-hydroxy-tetrahydrodipicolinate reductase: mlr4642, mlr7948. Alternatively: 2,3,4,5-Tetrahydrodipicolinate + NADP+ + H2O <=> (2S,4S)-4-Hydroxy-2,3,4,5-tetrahydrodipicolinate + NADPH + H+ (R04199, EC 1.17.1.8). Catalysed by 4-hydroxy-tetrahydrodipicolinate reductase: mlr4642, mlr7948.
5) 2,3,4,5-Tetrahydrodipicolinate <=> LL-2,6-Diaminoheptanedioate. Reaction R07613. No gene is listed for this step.
6) LL-2,6-Diaminoheptanedioate <=> meso-2,6-Diaminoheptanedioate (R02735, EC 5.1.1.7). Catalysed by diaminopimelate epimerase: mlr4318.
7) meso-2,6-Diaminoheptanedioate <=> L-Lysine. meso-2,6-Diaminoheptanedioate <=> L-Lysine + CO2 (R00451, EC 4.1.1.20). Catalysed by diaminopimelate decarboxylase: mlr3508.

Reaction sequence 17 (genes listed for only part of it):
1) L-Glutamyl-tRNA(Glu) <=> (S)-4-Amino-5-oxopentanoate. Reaction R04109. No gene is listed for this step.
2) (S)-4-Amino-5-oxopentanoate <=> 5-Aminolevulinate. Reaction R02272 (mll5149), as in step 3 of reaction sequence 12.
3) 5-Aminolevulinate <=> Porphobilinogen. Reaction R00036 (mll8390), as in step 4 of reaction sequence 12.
4) Porphobilinogen <=> Hydroxymethylbilane. Reaction R00084 (mll4223), as in step 5 of reaction sequence 12.
5) Hydroxymethylbilane <=> Uroporphyrinogen III. Reaction R03165 (mll4221), as in step 6 of reaction sequence 12.
6) Uroporphyrinogen III <=> Precorrin 2. 2 S-Adenosyl-L-methionine + Uroporphyrinogen III <=> 2 S-Adenosyl-L-homocysteine + Precorrin 2 (R03194, EC 2.1.1.107). Catalysed by uroporphyrin-III C-methyltransferase / precorrin-2 dehydrogenase / sirohydrochlorin ferrochelatase: mll3232; uroporphyrin-III C-methyltransferase: mlr1386.

This pathway is Biosynthesis of secondary metabolites - Mesorhizobium japonicum MAFF 303099.
KEGG pathway mlo01110
Class: Pathway map
